Pathway: Ascorbate and aldarate metabolism - Streptococcus dysgalactiae subsp. equisimilis ATCC 12394
KEGG pathway sdg00053
Organism: Streptococcus dysgalactiae subsp. equisimilis ATCC 12394 (Prokaryotes > Bacteria > Bacilli > Streptococcus)
Derived from the reference map by orthology, which does not show that the pathway is active here.
Class: Metabolism > Carbohydrate metabolism

Ascorbate degradation, ascorbate => D-xylulose-5P (module M00550, complete in this genome):
1) Ascorbate => L-Ascorbate 6-phosphate. Protein N(pi)-phospho-L-histidine + Ascorbate <=> Protein histidine + L-Ascorbate 6-phosphate (R07671, EC 2.7.1.194). Catalysed by ascorbate PTS system EIIA or EIIAB component: SDE12394_01150, SDE12394_10170; ascorbate PTS system EIIB component: SDE12394_01155, SDE12394_10175; ascorbate PTS system EIIC component: ulaA (SDE12394_01160), SDE12394_10180.
2) L-Ascorbate 6-phosphate => 3-Dehydro-L-gulonate 6-phosphate. L-Ascorbate 6-phosphate + H2O <=> 3-Dehydro-L-gulonate 6-phosphate (R07677, EC 3.1.1.-). Catalysed by L-ascorbate 6-phosphate lactonase: SDE12394_10135.
3) 3-Dehydro-L-gulonate 6-phosphate => L-Xylulose 5-phosphate. 3-Dehydro-L-gulonate 6-phosphate + H+ <=> L-Xylulose 5-phosphate + CO2 (R07125, EC 4.1.1.85). Catalysed by 3-dehydro-L-gulonate-6-phosphate decarboxylase: ulaD (SDE12394_10165).
4) L-Xylulose 5-phosphate => L-Ribulose 5-phosphate. L-Ribulose 5-phosphate <=> L-Xylulose 5-phosphate (R03244, EC 5.1.3.22). Catalysed by L-ribulose-5-phosphate 3-epimerase: SDE12394_10160.
5) L-Ribulose 5-phosphate <=> D-Xylulose 5-phosphate (R05850, EC 5.1.3.4). Catalysed by L-ribulose-5-phosphate 4-epimerase: araD (SDE12394_10155).

Further reactions:
beta-D-Glucuronoside => D-Glucuronate. H2O + beta-D-Glucuronoside <=> D-Glucuronate + Alcohol (R01478, EC 3.2.1.31). Catalysed by beta-glucuronidase: SDE12394_07325.

Modules complete in this genome:
Ascorbate degradation, ascorbate => D-xylulose-5P (M00550)
